One subsystem of AGORA2 Cutibacterium acnes SK137, a genome-scale metabolic model of Cutibacterium acnes SK137, version 2.01: 13 reactions and 16 genes.

reaction | equation | compartment | EC | gene rule | PMID
Lysine biosynthesis AAA pathway 2/AcetylCoA to Lysine | N2-Acetyl-L-aminoadipyl-delta-phosphate + NADPH → N2-Acetyl-L-aminoadipate semialdehyde + NADP+ + phosphate | cytosol | - | HMPREF0675_RS01780 or WP_011183651.1 | -
N2-(D-1-carboxylethyl)-L-lysine:NADP+ oxidoreductase (L-lysine-forming) | H2O + Lysopine + NADP+ ⇌ H+ + L-lysine + NADPH + Pyruvate | cytosol | - | WP_002517422.1 or HMPREF0675_RS01785 | -
4-hydroxy-tetrahydrodipicolinate synthase | L-Aspartate 4-semialdehyde + Pyruvate ⇌ 4-hydroxy-tetrahydrodipicolinate + H2O + H+ | cytosol | - | 553199.9.2021.peg or 553199.9.698.peg | -
4-hydroxy-tetrahydrodipicolinate reductase | 4-hydroxy-tetrahydrodipicolinate + H+ + NADH ⇌ H2O + NAD+ + 2,3,4,5-Tetrahydrodipicolinate | cytosol | - | 553199.9.1518.peg | -
2,3,4,5-Tetrahydrodipicolinate:NAD+ oxidoreductase | NAD+ + 2,3,4,5-Tetrahydrodipicolinate ⇌ 2,3-Dihydrodipicolinate + H+ + NADH | cytosol | - | WP_002518511.1 | -
dihydrodipicolinate reductase (NADPH) | 2,3-Dihydrodipicolinate + H+ + NADPH → NADP+ + 2,3,4,5-Tetrahydrodipicolinate | cytosol | 1.3.1.26 | WP_002518511.1 | -
tetrahydrodipicolinate succinylase | H2O + Succinyl-CoA + 2,3,4,5-Tetrahydrodipicolinate → CoA + N-Succinyl-2-L-amino-6-oxoheptanedioate | cytosol | 2.3.1.117 | 553199.9.686.peg | -
succinyldiaminopimelate transaminase | 2-Oxoglutarate + N-Succinyl-LL-2,6-diaminoheptanedioate ⇌ L-glutamate + N-Succinyl-2-L-amino-6-oxoheptanedioate | cytosol | 2.6.1.17 | 553199.9.684_10.peg | -
N-acetyl-L,L-diaminopimelate deacetylase | H2O + N6-Acetyl-LL-2,6-diaminoheptanedioate ⇌ LL-2,6-Diaminoheptanedioate + Acetate | cytosol | 3.5.1.47 | 553199.9.1065_17.peg | -
diaminopimelate epimerase | LL-2,6-Diaminoheptanedioate ⇌ meso-2,6-Diaminoheptanedioate | cytosol | 5.1.1.7 | WP_002515604.1 or HMPREF0675_RS05215 | -
diaminopimelate decarboxylase | meso-2,6-Diaminoheptanedioate + H+ → CO2 + L-lysine | cytosol | 4.1.1.20 | 553199.9.642_21.peg | -
succinyl-diaminopimelate desuccinylase | H2O + N-Succinyl-LL-2,6-diaminoheptanedioate → LL-2,6-Diaminoheptanedioate + Succinate | cytosol | 3.5.1.18 | 553199.9.692.peg | -
rxn01421 | 2-oxoadipate(2-) + NAD+ + Ammonium ⇌ 2-aminomuconate(2-) + H2O + H+ + NADH | cytosol | - | WP_002543128.1 | -

Genes: 553199.9.1518.peg, 553199.9.2021.peg, 553199.9.698.peg, HMPREF0675_RS01780, WP_011183651.1, WP_002517422.1, HMPREF0675_RS01785, 553199.9.1065_17.peg, 553199.9.642_21.peg, WP_002515604.1, HMPREF0675_RS05215, WP_002518511.1, 553199.9.692.peg, 553199.9.684_10.peg, 553199.9.686.peg, WP_002543128.1

Subsystem: Lysine metabolism